# Cardiolipin Biosynthesis CL(18:4(6Z,9Z,12Z,15Z)/14:0/14:0/22:5(4Z,7Z,10Z,13Z,16Z)) (SMP0659395)

Organism: Rattus norvegicus
Category: Metabolite Pathway / Metabolic
Propagated by homology from SMP021886

## Description
Cardiolipin (CL) is an important component of the inner mitochondrial membrane where it constitutes about 20% of the total lipid composition. It is essential for the optimal function of numerous enzymes that are involved in mitochondrial energy metabolism (Wikipedia). Cardiolipin biosynthesis occurs mainly in the mitochondria, but there also exists an alternative synthesis route for CDP-diacylglycerol that takes place in the endoplasmic reticulum. This second route may supplement this pathway. All membrane-localized enzymes are coloured dark green in the image. First, dihydroxyacetone phosphate (or glycerone phosphate) from glycolysis is used by the cytosolic enzyme glycerol-3-phosphate dehydrogenase [NAD(+)] to synthesize sn-glycerol 3-phosphate. Second, the mitochondrial outer membrane enzyme glycerol-3-phosphate acyltransferase esterifies an acyl-group to the sn-1 position of sn-glycerol 3-phosphate to form 1-acyl-sn-glycerol 3-phosphate (lysophosphatidic acid or LPA). Third, the enzyme 1-acyl-sn-glycerol-3-phosphate acyltransferase converts LPA into phosphatidic acid (PA or 1,2-diacyl-sn-glycerol 3-phosphate) by esterifying an acyl-group to the sn-2 position of the glycerol backbone. PA is then transferred to the inner mitochondrial membrane to continue cardiolipin synthesis. Fourth, magnesium-dependent phosphatidate cytidylyltransferase catalyzes the conversion of PA into CDP-diacylglycerol. Fifth, CDP-diacylglycerol--glycerol-3-phosphate 3-phosphatidyltransferase synthesizes phosphatidylglycerophosphate (PGP). Sixth, phosphatidylglycerophosphatase and protein-tyrosine phosphatase dephosphorylates PGP to form phosphatidylglycerol (PG). Last, cardiolipin synthase catalyzes the synthesis of cardiolipin by transferring a phosphatidyl group from a second CDP-diacylglycerol to PG. It requires a divalent metal cation cofactor.

## References
PMID 15057822, PMID 22673903, PMID 15489334, PMID 15632090